One subsystem of B_producta (DriesClose/Validation-PaRMMoSaHN), a genome-scale metabolic model of an organism or community that the file does not name: 47 reactions and 2 genes.

1. Butanoate:CoA ligase (AMP-forming), EC 6.2.1.2, 6.2.1.3
   ATP + CoA + Butyrate → PPi + H+ + AMP + Butyryl-CoA  (cytosol)
   Genes: OCPOBL_06055 or OCPOBL_27065

2. FACOAL140(ISO), EC 6.2.1.2, 6.2.1.3
   ATP + CoA + fa1 → PPi + AMP + fa1coa  (cytosol)
   Genes: OCPOBL_06055 or OCPOBL_27065

3. FACOAL150(anteiso), EC 6.2.1.2, 6.2.1.3
   ATP + CoA + fa4 → PPi + AMP + fa4coa  (cytosol)
   Genes: OCPOBL_06055 or OCPOBL_27065

4. FACOAL150(ISO), EC 6.2.1.2, 6.2.1.3
   ATP + CoA + fa3 → PPi + AMP + fa3coa  (cytosol)
   Genes: OCPOBL_06055 or OCPOBL_27065

5. FACOAL160(ISO), EC 6.2.1.2, 6.2.1.3
   ATP + CoA + fa6 → PPi + AMP + fa6coa  (cytosol)
   Genes: OCPOBL_06055 or OCPOBL_27065

6. FACOAL170(anteiso), EC 6.2.1.2, 6.2.1.3
   ATP + CoA + fa12 → PPi + AMP + fa12coa  (cytosol)
   Genes: OCPOBL_06055 or OCPOBL_27065

7. FACOAL170(ISO), EC 6.2.1.2, 6.2.1.3
   ATP + CoA + fa11 → PPi + AMP + fa11coa  (cytosol)
   Genes: OCPOBL_06055 or OCPOBL_27065

8. fatty-acid-CoA ligase (decanoate transport via vectoral Co-A coupling), EC 6.2.1.2, 6.2.1.3
   ATP [cytosol] + CoA [cytosol] + H+ [extracellular space] + Decanoate [extracellular space] → PPi [cytosol] + 2 H+ [cytosol] + AMP [cytosol] + Decanoyl-CoA [cytosol]
   Genes: OCPOBL_06055 or OCPOBL_27065

9. decanoyl-CoA hydrolase, EC 3.1.2.2
   H2O + Decanoyl-CoA → H+ + CoA + Decanoate  (cytosol)

10. fatty-acid--CoA ligase (decanoate), peroxisomal, EC 6.2.1.2, 6.2.1.3
   ATP + CoA + Decanoate → PPi + H+ + AMP + Decanoyl-CoA  (cytosol)
   Genes: OCPOBL_06055 or OCPOBL_27065

11. fatty-acid-CoA ligase (dodecanoate transport via vectoral Co-A coupling), EC 6.2.1.2, 6.2.1.3
   ATP [cytosol] + CoA [cytosol] + H+ [extracellular space] + ddca [extracellular space] → PPi [cytosol] + 2 H+ [cytosol] + AMP [cytosol] + Lauroyl-CoA [cytosol]
   Genes: OCPOBL_06055 or OCPOBL_27065

12. lauroyl-CoA hydrolase, EC 3.1.2.2
   H2O + Lauroyl-CoA → H+ + CoA + ddca  (cytosol)

13. acyl-coenzyme A ligase, EC 6.2.1.2, 6.2.1.3
   ATP + CoA + ddca → PPi + H+ + AMP + Lauroyl-CoA  (cytosol)
   Genes: OCPOBL_06055 or OCPOBL_27065

14. fatty-acid-CoA ligase (tetradecanoate transport via vectoral Co-A coupling), EC 6.2.1.2, 6.2.1.3
   ATP [cytosol] + CoA [cytosol] + H+ [extracellular space] + Myristic acid [extracellular space] → PPi [cytosol] + 2 H+ [cytosol] + AMP [cytosol] + Myristoyl-CoA [cytosol]
   Genes: OCPOBL_06055 or OCPOBL_27065

15. myristoyl-CoA hydrolase, EC 3.1.2.2
   H2O + Myristoyl-CoA → H+ + CoA + Myristic acid  (cytosol)

16. acyl-coenzyme A ligase, EC 6.2.1.2, 6.2.1.3
   ATP + CoA + Myristic acid → PPi + H+ + AMP + Myristoyl-CoA  (cytosol)
   Genes: OCPOBL_06055 or OCPOBL_27065

17. fatty-acid-CoA ligase (tetradecenoate transport via vectoral Co-A coupling), EC 6.2.1.2, 6.2.1.3
   ATP [cytosol] + CoA [cytosol] + H+ [extracellular space] + tetradecenoate [extracellular space] → PPi [cytosol] + H+ [cytosol] + AMP [cytosol] + Tetradecenoyl-CoA [cytosol]
   Genes: OCPOBL_06055 or OCPOBL_27065

18. fatty-acid-CoA ligase (hexadecanoate transport via vectoral Co-A coupling), EC 6.2.1.2, 6.2.1.3
   ATP [cytosol] + CoA [cytosol] + H+ [extracellular space] + Palmitate [extracellular space] → PPi [cytosol] + 2 H+ [cytosol] + AMP [cytosol] + Palmitoyl-CoA [cytosol]
   Genes: OCPOBL_06055 or OCPOBL_27065

19. Palmitoyl-CoA hydrolase, EC 3.1.2.2
   H2O + Palmitoyl-CoA → H+ + CoA + Palmitate  (cytosol)

20. Palmitate:CoA ligase (AMP-forming), EC 6.2.1.2, 6.2.1.3
   ATP + CoA + Palmitate → PPi + H+ + AMP + Palmitoyl-CoA  (cytosol)
   Genes: OCPOBL_06055 or OCPOBL_27065

21. fatty-acid-CoA ligase (hexadecenoate transport via vectoral Co-A coupling), EC 6.2.1.2, 6.2.1.3
   ATP [cytosol] + CoA [cytosol] + H+ [extracellular space] + hexadecenoate [extracellular space] → PPi [cytosol] + H+ [cytosol] + AMP [cytosol] + Hexadecenoyl-CoA [cytosol]
   Genes: OCPOBL_06055 or OCPOBL_27065

22. fatty-acid-CoA ligase (octadecanoate transport via vectoral Co-A coupling), EC 6.2.1.2, 6.2.1.3
   ATP [cytosol] + CoA [cytosol] + H+ [extracellular space] + ocdca [extracellular space] → PPi [cytosol] + 2 H+ [cytosol] + AMP [cytosol] + strcoa [cytosol]
   Genes: OCPOBL_06055 or OCPOBL_27065

23. Stearoyl-CoA hydrolase, EC 3.1.2.2
   H2O + strcoa → H+ + CoA + ocdca  (cytosol)

24. acyl-coenzyme A ligase, EC 6.2.1.2, 6.2.1.3
   ATP + CoA + ocdca → PPi + H+ + AMP + strcoa  (cytosol)
   Genes: OCPOBL_06055 or OCPOBL_27065

25. fatty-acid-CoA ligase (octadecenoate transport via vectoral Co-A coupling), EC 6.2.1.2, 6.2.1.3
   ATP [cytosol] + CoA [cytosol] + H+ [extracellular space] + octadecenoate [extracellular space] → PPi [cytosol] + H+ [cytosol] + AMP [cytosol] + Octadecenoyl-CoA [cytosol]
   Genes: OCPOBL_06055 or OCPOBL_27065

26. fatty-acid-CoA ligase (hexanoate transport via vectoral Co-A coupling), EC 6.2.1.2, 6.2.1.3
   ATP [cytosol] + CoA [cytosol] + H+ [extracellular space] + Hexanoate [extracellular space] → PPi [cytosol] + 2 H+ [cytosol] + AMP [cytosol] + Hexanoyl-CoA [cytosol]
   Genes: OCPOBL_06055 or OCPOBL_27065

27. fatty-acid-CoA ligase (octanoate transport via vectoral Co-A coupling), EC 6.2.1.2, 6.2.1.3
   ATP [cytosol] + CoA [cytosol] + H+ [extracellular space] + octanoate [extracellular space] → PPi [cytosol] + 2 H+ [cytosol] + AMP [cytosol] + Octanoyl-CoA [cytosol]
   Genes: OCPOBL_06055 or OCPOBL_27065

28. octanoyl-CoA ligase, EC 6.2.1.2, 6.2.1.3
   ATP + CoA + octanoate → PPi + H+ + AMP + Octanoyl-CoA  (cytosol)
   Genes: OCPOBL_06055 or OCPOBL_27065

29. fatty-acid--CoA ligase (octadecynoate), EC 6.2.1.2, 6.2.1.3
   ATP + CoA + octadecynoate → PPi + AMP + Octadecynoyl-CoA  (cytosol)
   Genes: OCPOBL_06055 or OCPOBL_27065

30. fatty-acid--CoA ligase (Iso-C16:1), EC 6.2.1.2, 6.2.1.3
   ATP + CoA + Fatty acid (Iso-C16:1) ⇌ PPi + H+ + AMP + Iso-C16:1 CoA  (cytosol)
   Genes: OCPOBL_06055 or OCPOBL_27065

31. fatty-acid--CoA ligase (anteiso-C17:1), EC 6.2.1.2, 6.2.1.3
   ATP + CoA + Fatty acid (Anteiso-C17:1) ⇌ PPi + H+ + AMP + Anteiso-C17:1 CoA  (cytosol)
   Genes: OCPOBL_06055 or OCPOBL_27065

32. fatty-acid--CoA ligase (Iso-C17:1), EC 6.2.1.2, 6.2.1.3
   ATP + CoA + Fatty acid (Iso-C17:1) ⇌ PPi + H+ + AMP + Iso-C17:1 CoA  (cytosol)
   Genes: OCPOBL_06055 or OCPOBL_27065

33. fatty-acid--CoA ligase (Iso-C14:0), EC 6.2.1.2, 6.2.1.3
   ATP + CoA + fa1 → PPi + AMP + Iso-C14:0 CoA  (cytosol)
   Genes: OCPOBL_06055 or OCPOBL_27065

34. fatty-acid--CoA ligase (anteiso-C15:0), EC 6.2.1.2, 6.2.1.3
   ATP + CoA + fa4 → PPi + AMP + Anteiso-C15:0 CoA  (cytosol)
   Genes: OCPOBL_06055 or OCPOBL_27065

35. fatty-acid--CoA ligase (Iso-C15:0), EC 6.2.1.2, 6.2.1.3
   ATP + CoA + fa3 → PPi + AMP + Iso-C15:0 CoA  (cytosol)
   Genes: OCPOBL_06055 or OCPOBL_27065

36. fatty-acid--CoA ligase (Iso-C16:0), EC 6.2.1.2, 6.2.1.3
   ATP + CoA + fa6 → PPi + AMP + Iso-C16:0 CoA  (cytosol)
   Genes: OCPOBL_06055 or OCPOBL_27065

37. fatty-acid--CoA ligase (Iso-C17:0), EC 6.2.1.2, 6.2.1.3
   ATP + CoA + fa11 → PPi + AMP + Iso-C17:0 CoA  (cytosol)
   Genes: OCPOBL_06055 or OCPOBL_27065

38. Icosanoyl-CoA hydrolase, EC 3.1.2.2
   H2O + Icosanoyl-CoA → 2 H+ + CoA + Arachidic acid  (cytosol)

39. Oleoyl-CoA hydrolase, EC 3.1.2.2
   H2O + Oleoyl-CoA → H+ + CoA + Oleate  (cytosol)

40. acyl coa transferase (c18:1(c9)), EC 6.2.1.2, 6.2.1.3
   ATP + CoA + Oleate → PPi + H+ + AMP + cis-octadec-9-enoyl-coa  (cytosol)
   Genes: OCPOBL_06055 or OCPOBL_27065

41. Linoleoyl-CoA hydrolase, EC 3.1.2.2
   H2O + Linoleoyl-CoA → 2 H+ + CoA + Linoleate  (cytosol)

42. rxn11713, EC 3.1.2.2
   H2O + alpha-Linolenoyl-CoA → 2 H+ + CoA + Linolenate  (cytosol)

43. rxn11714, EC 3.1.2.2
   H2O + (5Z,8Z,11Z,14Z,17Z)-Icosapentaenoyl-CoA → 2 H+ + CoA + Eicosapentaenoic acid  (cytosol)

44. rxn11715, EC 3.1.2.2
   H2O + (4Z,7Z,10Z,13Z,16Z,19Z)-Docosahexaenoyl-CoA → 2 H+ + CoA + Docosahexaenoic acid  (cytosol)

45. rxn11716, EC 3.1.2.2
   H2O + gamma-Linolenoyl-CoA → 2 H+ + CoA + Gamolenic acid  (cytosol)

46. rxn11717, EC 3.1.2.2
   H2O + 8,11,14-Icosatrienoyl-CoA → 2 H+ + CoA + 8,11,14-Icosatrienoate  (cytosol)

47. rxn11718, EC 3.1.2.2
   H2O + Arachidonyl-CoA → 2 H+ + CoA + Arachidonate  (cytosol)

Genes: OCPOBL_06055, OCPOBL_27065

Subsystem: cutin biosynthesis